# Biotin metabolism - Candidatus Arthromitus sp. SFB-mouse-Yit
KEGG pathway asm00780
Organism: Candidatus Arthromitus sp. SFB-mouse-Yit (Prokaryotes > Bacteria > Clostridia > Neoarthromitus)
Projected from a reference pathway through KEGG orthologs, so not all of it need apply to this organism.
Class: Metabolism > Metabolism of cofactors and vitamins

Pimeloyl-ACP biosynthesis, BioC-BioH pathway, malonyl-ACP => pimeloyl-ACP (module M00572, partly present):
1) Malonyl-[acyl-carrier protein] => Malonyl-[acp] methyl ester. Reaction R09543. No gene is listed for this step.
2) Malonyl-[acp] methyl ester => 3-Ketoglutaryl-[acp] methyl ester. Malonyl-[acp] methyl ester + Malonyl-[acyl-carrier protein] <=> 3-Ketoglutaryl-[acp] methyl ester + CO2 + Acyl-carrier protein (R10115, EC 2.3.1.179). Catalysed by 3-oxoacyl-[acyl-carrier-protein] synthase II: fabF (MOUSESFB_0792).
3) 3-Ketoglutaryl-[acp] methyl ester => 3-Hydroxyglutaryl-[acp] methyl ester. 3-Ketoglutaryl-[acp] methyl ester + NADPH + H+ <=> 3-Hydroxyglutaryl-[acp] methyl ester + NADP+ (R10116, EC 1.1.1.100). Catalysed by 3-oxoacyl-[acyl-carrier protein] reductase: fabG (MOUSESFB_0793), fabG (MOUSESFB_0202).
4) 3-Hydroxyglutaryl-[acp] methyl ester => Enoylglutaryl-[acp] methyl ester. 3-Hydroxyglutaryl-[acp] methyl ester <=> Enoylglutaryl-[acp] methyl ester + H2O (R10117, EC 4.2.1.59). Catalysed by 3-hydroxyacyl-[acyl-carrier-protein] dehydratase: fabZ (MOUSESFB_0790).
5) Enoylglutaryl-[acp] methyl ester => Glutaryl-[acp] methyl ester. Enoylglutaryl-[acp] methyl ester + NADPH + H+ <=> Glutaryl-[acp] methyl ester + NADP+ (R10118, EC 1.3.1.10). Catalysed by enoyl-[acyl-carrier protein] reductase I: fabI (MOUSESFB_1208).
6) Glutaryl-[acp] methyl ester => 3-Ketopimeloyl-[acp] methyl ester. Glutaryl-[acp] methyl ester + Malonyl-[acyl-carrier protein] <=> 3-Ketopimeloyl-[acp] methyl ester + CO2 + Acyl-carrier protein (R10119, EC 2.3.1.179). Catalysed by 3-oxoacyl-[acyl-carrier-protein] synthase II: fabF.
7) 3-Ketopimeloyl-[acp] methyl ester => 3-Hydroxypimeloyl-[acp] methyl ester. 3-Ketopimeloyl-[acp] methyl ester + NADPH + H+ <=> 3-Hydroxypimeloyl-[acp] methyl ester + NADP+ (R10120, EC 1.1.1.100). Catalysed by 3-oxoacyl-[acyl-carrier protein] reductase: fabG.
8) 3-Hydroxypimeloyl-[acp] methyl ester => Enoylpimeloyl-[acp] methyl ester. 3-Hydroxypimeloyl-[acp] methyl ester <=> Enoylpimeloyl-[acp] methyl ester + H2O (R10121, EC 4.2.1.59). Catalysed by 3-hydroxyacyl-[acyl-carrier-protein] dehydratase: fabZ.
9) Enoylpimeloyl-[acp] methyl ester => Pimeloyl-[acyl-carrier protein] methyl ester. Enoylpimeloyl-[acp] methyl ester + NADPH + H+ <=> Pimeloyl-[acyl-carrier protein] methyl ester + NADP+ (R10122, EC 1.3.1.10). Catalysed by enoyl-[acyl-carrier protein] reductase I: fabI.
10) Pimeloyl-[acyl-carrier protein] methyl ester => Pimeloyl-[acyl-carrier protein]. Reaction R09725. No gene is listed for this step.

Further reactions:
  Dethiobiotin => Biotin. Dethiobiotin + Sulfur donor + 2 S-Adenosyl-L-methionine + 2 e- + 2 H+ <=> Biotin + 2 L-Methionine + 2 5'-Deoxyadenosine (R01078, EC 2.8.1.6). Catalysed by biotin synthase: bioB (MOUSESFB_0855).
  Biotin => Biotinyl-5'-AMP. ATP + Biotin <=> Diphosphate + Biotinyl-5'-AMP (R01074, EC 6.3.4.15). Catalysed by BirA family transcriptional regulator, biotin operon repressor / biotin---[acetyl-CoA-carboxylase] ligase: BirA (MOUSESFB_1134).
  Biotinyl-5'-AMP => Holo-[carboxylase]. Biotinyl-5'-AMP + Apo-[carboxylase] <=> AMP + Holo-[carboxylase] (R05145, EC 6.3.4.15). Catalysed by BirA family transcriptional regulator, biotin operon repressor / biotin---[acetyl-CoA-carboxylase] ligase: BirA.
